Histidine metabolism - Paenarthrobacter sp. YJN-5
KEGG pathway payj00340
Organism: Paenarthrobacter sp. YJN-5 (Prokaryotes > Bacteria > Actinomycetota > Paenarthrobacter)
The steps and any description are KEGG's general ones. This genome's genes are matched to them by orthology.
Only part of this genome's gene assignments is listed here.
Class: Metabolism > Amino acid metabolism

Histidine biosynthesis, PRPP => histidine (module M00026, complete in this genome)
(1) 5-Phospho-alpha-D-ribose 1-diphosphate <=> 1-(5-Phospho-D-ribosyl)-ATP. Reaction R01071.
(2) 1-(5-Phospho-D-ribosyl)-ATP => Phosphoribosyl-AMP. Reaction R04035.
(3) Phosphoribosyl-AMP => 5-(5-Phospho-D-ribosylaminoformimino)-1-(5-phosphoribosyl)-imidazole-4-carboxamide. Phosphoribosyl-AMP + H2O <=> 5-(5-Phospho-D-ribosylaminoformimino)-1-(5-phosphoribosyl)-imidazole-4-carboxamide (R04037, EC 3.5.4.19). Catalysed by phosphoribosyl-AMP cyclohydrolase: hisI (HMI59_12800).
(4) 5-(5-Phospho-D-ribosylaminoformimino)-1-(5-phosphoribosyl)-imidazole-4-carboxamide <=> N-(5'-Phospho-D-1'-ribulosylformimino)-5-amino-1-(5''-phospho-D-ribosyl)-4-imidazolecarboxamide (R04640, EC 5.3.1.16). Catalysed by phosphoribosyl isomerase A: priA (HMI59_13820).
(5) N-(5'-Phospho-D-1'-ribulosylformimino)-5-amino-1-(5''-phospho-D-ribosyl)-4-imidazolecarboxamide => D-erythro-1-(Imidazol-4-yl)glycerol 3-phosphate. N-(5'-Phospho-D-1'-ribulosylformimino)-5-amino-1-(5''-phospho-D-ribosyl)-4-imidazolecarboxamide + L-Glutamine <=> D-erythro-1-(Imidazol-4-yl)glycerol 3-phosphate + 1-(5'-Phosphoribosyl)-5-amino-4-imidazolecarboxamide + L-Glutamate (R04558, EC 4.3.2.10). Catalysed by imidazole glycerol-phosphate synthase subunit HisF: hisF (HMI59_12810); imidazole glycerol-phosphate synthase subunit HisH: hisH (HMI59_13830).
(6) D-erythro-1-(Imidazol-4-yl)glycerol 3-phosphate => 3-(Imidazol-4-yl)-2-oxopropyl phosphate. D-erythro-1-(Imidazol-4-yl)glycerol 3-phosphate <=> 3-(Imidazol-4-yl)-2-oxopropyl phosphate + H2O (R03457, EC 4.2.1.19). Catalysed by imidazoleglycerol-phosphate dehydratase: hisB (HMI59_13835).
(7) 3-(Imidazol-4-yl)-2-oxopropyl phosphate <=> L-Histidinol phosphate. Reaction R03243.
(8) L-Histidinol phosphate => L-Histidinol. L-Histidinol phosphate + H2O <=> L-Histidinol + Orthophosphate (R03013, EC 3.1.3.15). Catalysed by histidinol-phosphatase: hisN (HMI59_07875).
(9) L-Histidinol => L-Histidinal. L-Histidinol + NAD+ <=> L-Histidinal + NADH + H+ (R03012, EC 1.1.1.23). Catalysed by histidinol dehydrogenase: hisD (HMI59_13285).
(10) L-Histidinal => L-Histidine. L-Histidinal + H2O + NAD+ <=> L-Histidine + NADH + H+ (R01163, EC 1.1.1.23). Catalysed by histidinol dehydrogenase: hisD.

Further reactions
- N-Formimino-L-glutamate => L-Glutamate. N-Formimino-L-glutamate + H2O <=> L-Glutamate + Formamide (R02285, EC 3.5.3.8). Catalysed by formiminoglutamase: hutG (HMI59_19195).

Modules complete in this genome
- Histidine biosynthesis, PRPP => histidine (M00026)
- Histidine degradation, histidine => N-formiminoglutamate => glutamate (M00045)
